# Tryptophan metabolism - Sphingobium sp. AntQ-1
KEGG pathway spag00380
Organism: Sphingobium sp. AntQ-1 (Prokaryotes > Bacteria > Alphaproteobacteria > Sphingobium)
Projected from a reference pathway through KEGG orthologs, so not all of it need apply to this organism.
Only part of this genome's gene assignments is listed here.
Class: Metabolism > Amino acid metabolism

[Reactions]
* 2-Aminomuconate semialdehyde => 2-Aminomuconate. 2-Aminomuconate semialdehyde + NAD+ + H2O <=> 2-Aminomuconate + H+ + NADH (R03889, EC 1.2.1.32). Catalysed by aminomuconate-semialdehyde/2-hydroxymuconate-6-semialdehyde dehydrogenase: xylG (sphantq_04468).
* 3-Hydroxyanthranilate => Cinnavalininate. 2 3-Hydroxyanthranilate + 4 Oxygen <=> Cinnavalininate + 2 Superoxide + 2 Hydrogen peroxide + 2 H+ (R02670, EC 1.11.1.21, 1.11.1.6). Catalysed by catalase: katA (sphantq_00506), katE_1 (sphantq_00718), katE_2 (sphantq_01706), katE_3 (sphantq_03387), katE_4 (sphantq_04264); catalase-peroxidase: katG_1 (sphantq_00917), katG_2 (sphantq_04396).
* Indole-3-acetaldehyde => Indole-3-acetate. Indole-3-acetaldehyde + NAD+ + H2O <=> Indole-3-acetate + NADH + H+ (R02678, EC 1.2.1.3). Catalysed by aldehyde dehydrogenase (NAD+): betB (sphantq_03240), puuC (sphantq_03963), geoB (sphantq_04024).
* (Indol-3-yl)acetamide => Indole-3-acetate. (Indol-3-yl)acetamide + H2O <=> Indole-3-acetate + Ammonia (R03096, EC 3.5.1.4). Catalysed by amidase: gatA_2 (sphantq_01621).
* 2-Oxoadipate => Glutaryl-CoA. 2-Oxoadipate + CoA + NAD+ <=> Glutaryl-CoA + CO2 + NADH + H+ (R01933, EC 1.2.1.-). Catalysed by dihydrolipoyl dehydrogenase: lpd3 (sphantq_02647), lpd (sphantq_03640); 2-oxoglutarate dehydrogenase E2 component (dihydrolipoamide succinyltransferase): sucB (sphantq_02646).
* Crotonoyl-CoA => (S)-3-Hydroxybutanoyl-CoA. (S)-3-Hydroxybutanoyl-CoA <=> Crotonoyl-CoA + H2O (R03026, EC 4.2.1.17). Catalysed by enoyl-CoA hydratase: echA8_2 (sphantq_03031); 3-hydroxyacyl-CoA dehydrogenase / enoyl-CoA hydratase / 3-hydroxybutyryl-CoA epimerase: fadJ_1 (sphantq_03024), fadJ_2 (sphantq_03838).
* (S)-3-Hydroxybutanoyl-CoA => Acetoacetyl-CoA. (S)-3-Hydroxybutanoyl-CoA + NAD+ <=> Acetoacetyl-CoA + NADH + H+ (R01975, EC 1.1.1.35). Catalysed by 3-hydroxyacyl-CoA dehydrogenase / enoyl-CoA hydratase / 3-hydroxybutyryl-CoA epimerase: fadJ_1, fadJ_2.
* Acetoacetyl-CoA => Acetyl-CoA. 2 Acetyl-CoA <=> CoA + Acetoacetyl-CoA (R00238, EC 2.3.1.9). Catalysed by acetyl-CoA C-acetyltransferase: bktB_1 (sphantq_00647), fadA_2 (sphantq_03025), sphantq_03265, fadA_5 (sphantq_03350).
* 5-Hydroxyindoleacetaldehyde => 5-Hydroxyindoleacetate. 5-Hydroxyindoleacetaldehyde + NAD+ + H2O <=> 5-Hydroxyindoleacetate + H+ + NADH (R04903, EC 1.2.1.3). Catalysed by aldehyde dehydrogenase (NAD+): betB, puuC, geoB.
